Valine, leucine and isoleucine degradation in an organism or community that the file does not name
Subsystem of SRR9205623.asm1 (Gibbons-Lab/2021_microbiome_course_data), a genome-scale metabolic model of an organism or community that the file does not name. It holds 6 reactions and 3 genes.
The model file names no subsystems; reactions are grouped by the subsystem or pathway that their identifiers have in BiGG, VMH, KEGG or MetaCyc, so a group may be only a fragment of its pathway.

1. 2 Methylprop 2 enoyl CoA  2 Methylbut 2 enoyl CoA, EC 4.2.1.17
   Trans-2-Methylbut-2-enoyl-CoA + H2O → (S)-3-Hydroxy-2-methylbutyryl-CoA  (cytosol)

2. 3 hydroxyacyl CoA dehydrogenase  2 Methylacetoacetyl CoA, EC 1.1.1.178, 1.1.1.35
   (S)-3-Hydroxy-2-methylbutyryl-CoA + NAD+ ⇌ 2-Methyl-3-acetoacetyl-CoA + H+ + NADH  (cytosol)
   Genes: k141_31_57

3. 2-Methylacetyl-CoA thiolase, EC 2.3.1.16, 2.3.1.9
   2-Methyl-3-acetoacetyl-CoA + CoA → Acetyl-CoA + Propanoyl-CoA  (cytosol)

4. 2-oxoisovalerate dehydrogenase (acylating; 4-methyl-2-oxopentaoate), EC 1.2.1.25
   4-Methyl-2-oxopentanoate + CoA + NAD+ ⇌ CO2 + Isovaleryl-CoA + NADH  (cytosol)
   Genes: k141_32_1 or k141_46_171

5. 2-oxoisovalerate dehydrogenase (acylating; 3-methyl-2-oxobutanoate), EC 1.2.1.25
   3-Methyl-2-oxobutanoate + CoA + NAD+ → CO2 + Isobutyryl-CoA + NADH  (cytosol)
   Genes: k141_32_1 or k141_46_171

6. 2-oxoisovalerate dehydrogenase (acylating; 3-methyl-2-oxopentanoate), EC 1.2.1.25
   (S)-3-Methyl-2-oxopentanoate + CoA + NAD+ → 2-Methylbutanoyl-CoA + CO2 + NADH  (cytosol)
   Genes: k141_32_1 or k141_46_171

Genes: k141_31_57, k141_32_1, k141_46_171